A KEGG organism pathway
Organism: Thioalkalivibrio sulfidiphilus (Prokaryotes > Bacteria > other Gammaproteobacteria > Thioalkalivibrio)
The steps and any description are KEGG's general ones. This genome's genes are matched to them by orthology.

## Reaction sequence 1
Step 1: D-Fructose 6-phosphate => D-Glucosamine 6-phosphate. L-Glutamine + D-Fructose 6-phosphate <=> L-Glutamate + D-Glucosamine 6-phosphate (R00768, EC 2.6.1.16). Catalysed by glutamine---fructose-6-phosphate transaminase (isomerizing): Tgr7_3302.
Step 2: D-Glucosamine 6-phosphate => alpha-D-Glucosamine 1-phosphate. alpha-D-Glucosamine 1-phosphate <=> D-Glucosamine 6-phosphate (R02060, EC 5.4.2.10). Catalysed by phosphoglucosamine mutase: Tgr7_0983.
Step 3: alpha-D-Glucosamine 1-phosphate => N-Acetyl-alpha-D-glucosamine 1-phosphate. Acetyl-CoA + alpha-D-Glucosamine 1-phosphate <=> CoA + N-Acetyl-alpha-D-glucosamine 1-phosphate (R05332, EC 2.3.1.157). Catalysed by bifunctional UDP-N-acetylglucosamine pyrophosphorylase / glucosamine-1-phosphate N-acetyltransferase: Tgr7_3303.
Step 4: N-Acetyl-alpha-D-glucosamine 1-phosphate => UDP-N-acetyl-alpha-D-glucosamine. UTP + N-Acetyl-alpha-D-glucosamine 1-phosphate <=> Diphosphate + UDP-N-acetyl-alpha-D-glucosamine (R00416, EC 2.7.7.23). Catalysed by bifunctional UDP-N-acetylglucosamine pyrophosphorylase / glucosamine-1-phosphate N-acetyltransferase: Tgr7_3303.
Step 5: UDP-N-acetyl-alpha-D-glucosamine => UDP-N-acetyl-3-(1-carboxyvinyl)-D-glucosamine. Phosphoenolpyruvate + UDP-N-acetyl-alpha-D-glucosamine <=> UDP-N-acetyl-3-(1-carboxyvinyl)-D-glucosamine + Orthophosphate (R00660, EC 2.5.1.7). Catalysed by UDP-N-acetylglucosamine 1-carboxyvinyltransferase: Tgr7_0742.
Step 6: UDP-N-acetyl-3-(1-carboxyvinyl)-D-glucosamine => UDP-N-acetylmuramate. UDP-N-acetylmuramate + NAD+ <=> UDP-N-acetyl-3-(1-carboxyvinyl)-D-glucosamine + NADH + H+ (R03191, EC 1.3.1.98). Catalysed by UDP-N-acetylmuramate dehydrogenase: Tgr7_0771. Alternatively: UDP-N-acetylmuramate + NADP+ <=> UDP-N-acetyl-3-(1-carboxyvinyl)-D-glucosamine + NADPH + H+ (R03192, EC 1.3.1.98). Catalysed by UDP-N-acetylmuramate dehydrogenase: Tgr7_0771.

## Reaction sequence 2
Step 1: D-Ribulose 5-phosphate => D-Arabinose 5-phosphate. D-Arabinose 5-phosphate <=> D-Ribulose 5-phosphate (R01530, EC 5.3.1.13). Catalysed by arabinose-5-phosphate isomerase: Tgr7_0731.
Step 2: D-Arabinose 5-phosphate => 3-Deoxy-D-manno-octulosonate 8-phosphate. 3-Deoxy-D-manno-octulosonate 8-phosphate + Orthophosphate <=> Phosphoenolpyruvate + D-Arabinose 5-phosphate + H2O (R03254, EC 2.5.1.55). Catalysed by 2-dehydro-3-deoxyphosphooctonate aldolase (KDO 8-P synthase): Tgr7_1183.
Step 3: 3-Deoxy-D-manno-octulosonate 8-phosphate => 3-Deoxy-D-manno-octulosonate. 3-Deoxy-D-manno-octulosonate 8-phosphate + H2O <=> 3-Deoxy-D-manno-octulosonate + Orthophosphate (R03350, EC 3.1.3.45). Catalysed by 3-deoxy-D-manno-octulosonate 8-phosphate phosphatase (KDO 8-P phosphatase): Tgr7_0730.
Step 4: 3-Deoxy-D-manno-octulosonate => CMP-3-deoxy-D-manno-octulosonate. CTP + 3-Deoxy-D-manno-octulosonate <=> Diphosphate + CMP-3-deoxy-D-manno-octulosonate (R03351, EC 2.7.7.38). Catalysed by 3-deoxy-manno-octulosonate cytidylyltransferase (CMP-KDO synthetase): Tgr7_1375.

## Reaction sequence 3
Step 1: D-Glucose 1-phosphate => dTDP-glucose. dTTP + D-Glucose 1-phosphate <=> Diphosphate + dTDP-glucose (R02328, EC 2.7.7.24). Catalysed by glucose-1-phosphate thymidylyltransferase: Tgr7_2342.
Step 2: dTDP-glucose => dTDP-4-oxo-6-deoxy-D-glucose. dTDP-glucose <=> dTDP-4-oxo-6-deoxy-D-glucose + H2O (R06513, EC 4.2.1.46). Catalysed by dTDP-glucose 4,6-dehydratase: Tgr7_2106.
Step 3: dTDP-4-oxo-6-deoxy-D-glucose <=> dTDP-4-dehydro-beta-L-rhamnose (R06514, EC 5.1.3.13). Catalysed by dTDP-4-dehydrorhamnose 3,5-epimerase: Tgr7_1309, Tgr7_2343.
Step 4: dTDP-4-dehydro-beta-L-rhamnose => dTDP-L-rhamnose. dTDP-L-rhamnose + NADP+ <=> dTDP-4-dehydro-beta-L-rhamnose + NADPH + H+ (R02777, EC 1.1.1.133). Catalysed by dTDP-4-dehydrorhamnose reductase: Tgr7_2344.

## Reaction sequence 4
Step 1: 1,6-Anhydro-N-acetyl-beta-muramate => N-Acetylmuramic acid 6-phosphate. ATP + 1,6-Anhydro-N-acetyl-beta-muramate + H2O <=> ADP + N-Acetylmuramic acid 6-phosphate (R12755, EC 2.7.1.170). Catalysed by anhydro-N-acetylmuramic acid kinase: Tgr7_2407.
Step 2: N-Acetylmuramic acid 6-phosphate => N-Acetylmuramate. N-Acetylmuramic acid 6-phosphate + H2O <=> N-Acetylmuramate + Orthophosphate (R11785, EC 3.1.3.105). Catalysed by N-acetyl-D-muramate 6-phosphate phosphatase: Tgr7_1529.
Step 3: N-Acetylmuramate => N-Acetylmuramic acid alpha-1-phosphate. N-Acetylmuramate + ATP <=> N-Acetylmuramic acid alpha-1-phosphate + ADP (R11024, EC 2.7.1.221). Catalysed by N-acetylmuramate 1-kinase: Tgr7_0566.
Step 4: N-Acetylmuramic acid alpha-1-phosphate => UDP-N-acetylmuramate. N-Acetylmuramic acid alpha-1-phosphate + UTP <=> UDP-N-acetylmuramate + Diphosphate (R11025, EC 2.7.7.99). Catalysed by N-acetyl-alpha-D-muramate 1-phosphate uridylyltransferase: Tgr7_0565.

## Reaction sequence 5
Step 1: alpha-D-Glucose => alpha-D-Glucose 6-phosphate. ATP + alpha-D-Glucose <=> ADP + alpha-D-Glucose 6-phosphate (R01786, EC 2.7.1.2). Catalysed by glucokinase: Tgr7_2721.
Step 2: alpha-D-Glucose 6-phosphate => D-Glucose 1-phosphate. D-Glucose 1-phosphate <=> alpha-D-Glucose 6-phosphate (R00959, EC 5.4.2.2). Catalysed by phosphoglucomutase: Tgr7_1484.
Step 3: D-Glucose 1-phosphate => UDP-glucose. UTP + D-Glucose 1-phosphate <=> Diphosphate + UDP-glucose (R00289, EC 2.7.7.9). Catalysed by UTP--glucose-1-phosphate uridylyltransferase: Tgr7_1549.

## Reaction sequence 6
Step 1: D-Fructose 6-phosphate <=> D-Mannose 6-phosphate. D-Mannose 6-phosphate <=> D-Fructose 6-phosphate (R00772, EC 5.3.1.8). Catalysed by mannose-1-phosphate guanylyltransferase / mannose-6-phosphate isomerase: Tgr7_2079.
Step 2: D-Mannose 6-phosphate <=> D-Mannose 1-phosphate (R01818, EC 5.4.2.8). Catalysed by phosphomannomutase: Tgr7_2109.
Step 3: D-Mannose 1-phosphate => GDP-mannose. GTP + D-Mannose 1-phosphate <=> Diphosphate + GDP-mannose (R00885, EC 2.7.7.13). Catalysed by mannose-1-phosphate guanylyltransferase / mannose-6-phosphate isomerase: Tgr7_2079.

## Reaction sequence 7
Step 1: GDP-mannose => GDP-4-dehydro-6-deoxy-D-mannose. GDP-mannose <=> GDP-4-dehydro-6-deoxy-D-mannose + H2O (R00888, EC 4.2.1.47). Catalysed by GDPmannose 4,6-dehydratase: Tgr7_2093.
Step 2: GDP-4-dehydro-6-deoxy-D-mannose => GDP-L-fucose. GDP-L-fucose + NADP+ <=> GDP-4-dehydro-6-deoxy-D-mannose + NADPH + H+ (R05692, EC 1.1.1.271). Catalysed by GDP-L-fucose synthase: Tgr7_2092.

## Reaction sequence 8
Step 1: UDP-glucose => UDP-glucuronate. UDP-glucose + H2O + 2 NAD+ <=> UDP-glucuronate + 2 NADH + 2 H+ (R00286, EC 1.1.1.22). Catalysed by UDPglucose 6-dehydrogenase: Tgr7_2339.
Step 2: UDP-glucuronate <=> UDP-D-galacturonate (R01385, EC 5.1.3.6). Catalysed by UDP-glucuronate 4-epimerase: Tgr7_2111.

## Reaction sequence 9 (genes listed for only part of it)
Step 1: UDP-N-acetyl-alpha-D-glucosamine => UDP-N-acetyl-2-amino-2-deoxy-D-glucuronate. UDP-N-acetyl-alpha-D-glucosamine + 2 NAD+ + H2O <=> UDP-N-acetyl-2-amino-2-deoxy-D-glucuronate + 2 NADH + 2 H+ (R00421, EC 1.1.1.136). Catalysed by UDP-N-acetyl-D-glucosamine/UDP-N-acetyl-D-galactosamine dehydrogenase: Tgr7_2112.
Step 2: UDP-N-acetyl-2-amino-2-deoxy-D-glucuronate <=> UDP-N-acetyl-D-galactosaminuronic acid. Reaction R08706. No gene is listed for this step.
Step 3: From the substrate of step 1: UDP-N-acetyl-alpha-D-glucosamine <=> UDP-N-acetyl-D-galactosamine. Reaction R00418. No gene is listed for this step.
Step 4: UDP-N-acetyl-D-galactosamine => UDP-N-acetyl-D-galactosaminuronic acid. UDP-N-acetyl-D-galactosamine + 2 NAD+ + H2O <=> UDP-N-acetyl-D-galactosaminuronic acid + 2 NADH + 2 H+ (R06894, EC 1.1.1.-). Catalysed by UDP-N-acetyl-D-glucosamine/UDP-N-acetyl-D-galactosamine dehydrogenase: Tgr7_2112.

## Further reactions
* CDP-4-dehydro-6-deoxy-D-glucose => CDP-4-dehydro-3,6-dideoxy-D-glucose. CDP-4-dehydro-3,6-dideoxy-D-glucose + NAD+ + H2O <=> CDP-4-dehydro-6-deoxy-D-glucose + NADH + H+ (R03391, EC 1.17.1.1). Catalysed by CDP-4-dehydro-6-deoxyglucose reductase, E3: Tgr7_0025, Tgr7_1567.
* CDP-4-dehydro-6-deoxy-D-glucose => CDP-4-dehydro-3,6-dideoxy-D-glucose. CDP-4-dehydro-3,6-dideoxy-D-glucose + NADP+ + H2O <=> CDP-4-dehydro-6-deoxy-D-glucose + NADPH + H+ (R03392, EC 1.17.1.1). Catalysed by CDP-4-dehydro-6-deoxyglucose reductase, E3: Tgr7_0025, Tgr7_1567.
* UDP-glucose <=> UDP-alpha-D-galactose (R00291, EC 5.1.3.2). Catalysed by UDP-glucose 4-epimerase: Tgr7_0733, Tgr7_2340.
* D-Glucose 1-phosphate => ADP-glucose. ATP + D-Glucose 1-phosphate <=> Diphosphate + ADP-glucose (R00948, EC 2.7.7.27). Catalysed by glucose-1-phosphate adenylyltransferase: Tgr7_2073.
* alpha-D-Glucose 6-phosphate <=> D-Fructose 6-phosphate (R13199, EC 5.3.1.9). Catalysed by glucose-6-phosphate isomerase: Tgr7_0871.
* UDP-glucose => UDP-6-sulfoquinovose. UDP-glucose + Sulfite <=> UDP-6-sulfoquinovose + H2O (R05775, EC 3.13.1.1). Catalysed by UDP-sulfoquinovose synthase: Tgr7_2097.
* N-Acetyl-D-glucosamine => N-Acetyl-alpha-D-glucosamine 1-phosphate. N-Acetyl-D-glucosamine + ATP <=> N-Acetyl-alpha-D-glucosamine 1-phosphate + ADP (R08968, EC 2.7.1.162, 2.7.1.-). Catalysed by N-acetylmuramate 1-kinase: Tgr7_0566.
* D-Fructose => D-Fructose 6-phosphate. ATP + D-Fructose <=> ADP + D-Fructose 6-phosphate (R00760, EC 2.7.1.4). Catalysed by fructokinase: Tgr7_0095, Tgr7_2646.

The pathway described above: Biosynthesis of nucleotide sugars - Thioalkalivibrio sulfidiphilus
KEGG pathway tgr01250
Class: Pathway map

## Modules complete in this genome
* CMP-KDO biosynthesis, ribulose-5P => CMP-KDO (M00063)
* UDP-Glc biosynthesis, Glc => UDP-Glc (M00549)
* dTDP-L-Rha biosynthesis, Glc-1P => dTDP-L-Rha (M00793)
* UDP-GlcNAc biosynthesis, prokaryotes, Fru-6P => UDP-GlcNAc (M00909)
* UDP-MurNAc biosynthesis, Fru-6P => UDP-MurNAc (M00995)
* GDP-L-Fuc biosynthesis, GDP-Man => GDP-L-Fuc (M01016)
* UDP-GlcA/GalA biosynthesis, UDP-Glc => UDP-GlcA => UDP-GalA (M00999)
* UDP-MurNAc biosynthesis, anhMurNAc => UDP-MurNAc (M00996)
* GDP-Man biosynthesis, Fru-6P => GDP-Man (M01000)
